Pathway: Carbon fixation pathways in prokaryotes - Borreliella burgdorferi JD1
KEGG pathway bbj00720
Organism: Borreliella burgdorferi JD1 (Prokaryotes > Bacteria > Spirochaetota > Borreliella)
The steps and any description are KEGG's general ones. This genome's genes are matched to them by orthology.
Only part of this genome's gene assignments is listed here.
Class: Metabolism > Energy metabolism

[Phosphate acetyltransferase-acetate kinase pathway, acetyl-CoA => acetate (module M00579, complete in this genome)]
Step 1: Acetyl-CoA <=> Acetyl phosphate. Acetyl-CoA + Orthophosphate <=> CoA + Acetyl phosphate (R00230, EC 2.3.1.8). Catalysed by phosphate acetyltransferase: pta (BbuJD1_0589).
Step 2: Acetyl phosphate <=> Acetate. ATP + Acetate <=> ADP + Acetyl phosphate (R00315, EC 2.7.2.1). Catalysed by acetate kinase: ackA (BbuJD1_0622).

[Modules complete in this genome]
- Phosphate acetyltransferase-acetate kinase pathway, acetyl-CoA => acetate (M00579)
